gapfilled_cpd00254_c0 (C-CoMP-STC/GEM-mit1002): Purine metabolism
Organism: an organism or community that the file does not name
79 reactions and 54 genes.
The model file names no subsystems; reactions are grouped by the subsystem or pathway that their identifiers have in BiGG, VMH, KEGG or MetaCyc, so a group may be only a fragment of its pathway.

reaction | equation | compartment | EC | gene rule | PMID
rxn01962_c0: XTP pyrophosphohydrolase | H2O + XTP -> PPi + 2 H+ + XMP | cytosol | 3.6.1.-, 3.6.1.19, 3.6.1.66 | 916 | -
rxn00917_c0: Xanthosine-5'-phosphate:L-glutamine amido-ligase (AMP-forming) | H2O + ATP + L-Glutamine + XMP -> PPi + AMP + L-Glutamate + 3 H+ + GMP | cytosol | 6.3.5.2 | 2680 or 2680 | -
rxn00913_c0: Guanosine 5'-monophosphate phosphohydrolase | H2O + GMP -> Phosphate + Guanosine | cytosol | 3.1.3.5 | 684 or 849 or 498 | -
rxn01226_c0: Guanosine ribohydrolase | H2O + Guanosine <-> D-Ribose + Guanine | cytosol | 3.2.2.1, 3.2.2.8 | 2886 | -
rxn01545_c0: Xanthosine ribohydrolase | H2O + Xanthosine <-> D-Ribose + XAN | cytosol | 3.2.2.1, 3.2.2.8 | 2886 | -
rxn01299_c0: Inosine ribohydrolase | H2O + Inosine <-> D-Ribose + HYXN | cytosol | 3.2.2.1, 3.2.2.2, 3.2.2.8 | 2886 | -
rxn00836_c0: IMP:diphosphate phospho-D-ribosyltransferase | PRPP + HYXN -> PPi + H+ + IMP | cytosol | 2.4.2.8 | 1584 | -
rxn00838_c0: IMP:L-aspartate ligase (GDP-forming) | GTP + L-Aspartate + IMP -> Phosphate + GDP + 2 H+ + Adenylosuccinate | cytosol | 6.3.4.4 | 516 | -
rxn00800_c0: N6-(1,2-dicarboxyethyl)AMP AMP-lyase (fumarate-forming) | Adenylosuccinate <-> AMP + Fumarate | cytosol | 4.3.2.2 | 1750 or 1750 | -
rxn03136_c0: 1-(5'-Phosphoribosyl)-5-amino-4-(N-succinocarboxamide)-imidazole AMP-lyase | SAICAR <-> H+ + Fumarate + AICAR | cytosol | 4.3.2.2 | 1750 | -
rxn03039_c0: 1-(5'-Phosphoribosyl)-5-amino-4-imidazolecarboxamide:pyrophosphate phosphoribosyltransferase | PPi + H+ + AICAR <-> PRPP + 5-Amino-4-imidazolecarboxyamide | cytosol | 2.4.2.7 | 2569 | -
rxn00139_c0: AMP:diphosphate phospho-D-ribosyltransferase | PRPP + Adenine -> PPi + AMP + H+ | cytosol | 2.4.2.7, 2.4.2.8 | 2569 | -
rxn00790_c0: 5-phosphoribosylamine:diphosphate phospho-alpha-D-ribosyltransferase (glutamate-amidating) | H2O + L-Glutamine + PRPP -> PPi + L-Glutamate + H+ + 5-Phosphoribosylamine | cytosol | 2.4.2.14 | 2439 | -
rxn02895_c0: 5-Phospho-D-ribosylamine:glycine ligase (ADP-forming) | ATP + Glycine + 5-Phosphoribosylamine -> ADP + Phosphate + H+ + GAR | cytosol | 6.3.4.13 | 3840 | -
rxn03004_c0: 10-Formyltetrahydrofolate:5'-phosphoribosylglycinamide formyltransferase | 10-Formyltetrahydrofolate + GAR <-> H+ + Tetrahydrofolate + N-Formyl-GAR | cytosol | 2.1.2.2 | 2135 | -
rxn03137_c0: 10-Formyltetrahydrofolate:5'-phosphoribosyl-5-amino-4-imidazolecarboxamide formyltransferase | 10-Formyltetrahydrofolate + AICAR <-> Tetrahydrofolate + FAICAR | cytosol | 2.1.2.3 | 3838 | -
rxn00832_c0: IMP 1,2-hydrolase (decyclizing) | H2O + IMP <-> FAICAR | cytosol | 2.1.2.3, 3.5.4.10 | 3838 | -
rxn03084_c0: 5'-Phosphoribosylformylglycinamide:L-glutamine amido-ligase (ADP-forming) | H2O + ATP + L-Glutamine + N-Formyl-GAR -> ADP + Phosphate + L-Glutamate + H+ + 5'-Phosphoribosylformylglycinamidine | cytosol | 6.3.5.3 | 1000 and 1000 | -
rxn02937_c0: 2-(Formamido)-N1-(5-phosphoribosyl)acetamidine cyclo-ligase (ADP-forming) | ATP + 5'-Phosphoribosylformylglycinamidine -> ADP + Phosphate + H+ + AIR | cytosol | 6.3.3.1 | 2134 | -
rxn05114_c0: 5-amino-1-(5-phospho-D-ribosyl)imidazole:carbon-dioxide ligase (ADP-forming) | ATP + H2CO3 + AIR -> ADP + Phosphate + H+ + 5-phosphoribosyl-5-carboxyaminoimidazole | cytosol | 6.3.4.18 | 506 | -
rxn05115_c0: 5-carboxyamino-1-(5-phospho-D-ribosyl)imidazole carboxymutase | 5-phosphoribosyl-5-carboxyaminoimidazole <-> 5'-Phosphoribosyl-4-carboxy-5-aminoimidazole | cytosol | 5.4.99.18 | 505 | -
rxn03147_c0: 1-(5-Phosphoribosyl)-5-amino-4-carboxyimidazole:L-aspartate ligase (ADP-forming) | ATP + L-Aspartate + 5'-Phosphoribosyl-4-carboxy-5-aminoimidazole -> ADP + Phosphate + H+ + SAICAR | cytosol | 6.3.2.6 | 2120 | -
rxn00915_c0: GMP:diphosphate 5-phospho-alpha-D-ribosyltransferase | PRPP + Guanine -> PPi + H+ + GMP | cytosol | 2.4.2.22, 2.4.2.7, 2.4.2.8 | 1584 | -
rxn00239_c0: ATP:GMP phosphotransferase | ATP + H+ + GMP <-> ADP + GDP | cytosol | 2.7.4.8 | 101 | -
rxn00831_c0: Inosine 5'-monophosphate phosphohydrolase | H2O + IMP -> Phosphate + Inosine | cytosol | 3.1.3.5, 3.1.3.99 | 849 or 498 or 684 | -
rxn00834_c0: IMP:NAD+ oxidoreductase | H2O + NAD + IMP <-> NADH + H+ + XMP | cytosol | 1.1.1.205 | 2681 | -
rxn01961_c0: Xanthosine 5'-phosphate phosphohydrolase | H2O + XMP -> Phosphate + Xanthosine | cytosol | 3.1.3.5 | 684 or 849 or 498 | -
rxn01297_c0: hypoxanthine:NAD+ oxidoreductase | H2O + NAD + HYXN <-> NADH + H+ + XAN | cytosol | 1.17.1.4 | 1511 or 1511 or 1510 or 2831 | -
rxn01522_c0: xanthine:NAD+ oxidoreductase | H2O + NAD + XAN -> NADH + H+ + Urate | cytosol | 1.1.1.204, 1.17.1.4 | 2831 or (1510 and 1511 and 1511) | -
rxn01523_c0: Urate:oxygen oxidoreductase | H2O + O2 + Urate -> H2O2 + 5-Hydroxyisourate | cytosol | 1.7.3.3 | - | -
rxn04453_c0: 5-Hydroxyisourate amidohydrolase | H2O + 5-Hydroxyisourate -> H+ + 5-Hydroxy-2-oxo-4-ureido-2,5-dihydro-1H-imidazole-5-carboxylate | cytosol | 3.5.2.17 | 1507 | -
rxn24134_c0: 5-hydroxy-2-oxo-4-ureido-2,5-dihydro-1H-imidazole-5-carboxylate carboxy-lyase [(S)-allantoin-forming] | H+ + 5-Hydroxy-2-oxo-4-ureido-2,5-dihydro-1H-imidazole-5-carboxylate -> CO2 + (S)-(+)-allantoin | cytosol | 4.1.1.97 | 1508 | -
rxn15334_c0: (S)(+)-Allantoin amidohydrolase | H2O + (S)-(+)-allantoin -> H+ + Allantoate | cytosol | 3.5.2.5 | - | -
rxn01747_c0: allantoate amidinohydrolase (decarboxylating) | H2O + 2 H+ + Allantoate <-> CO2 + NH3 + Ureidoglycine | cytosol | 3.5.3.9 | - | -
rxn04457_c0: rxn04457 | 5-Hydroxy-2-oxo-4-ureido-2,5-dihydro-1H-imidazole-5-carboxylate -> CO2 + (R)-Allantoin | cytosol | - | - | -
rxn16356_c0: urate,NADH:oxygen oxidoreductase (5-hydroxyisourate forming) | NADH + O2 + H+ + Urate -> H2O + NAD + 5-Hydroxyisourate | cytosol | 1.14.13.113 | - | -
rxn00926_c0: Adenine aminohydrolase | H2O + H+ + Adenine <-> NH3 + HYXN | cytosol | 3.5.4.2 | - | -
rxn01358_c0: inosine:phosphate alpha-D-ribosyltransferase | HYXN + Ribose 1-phosphate -> Phosphate + Inosine | cytosol | 2.4.2.1, 2.4.2.15 | - | -
rxn01225_c0: Guanine aminohydrolase | H2O + H+ + Guanine -> NH3 + XAN | cytosol | 3.5.4.3 | 1506 | -
rxn01548_c0: guanosine:phosphate alpha-D-ribosyltransferase | Guanine + Ribose 1-phosphate -> Phosphate + Guanosine | cytosol | 2.4.2.1, 2.4.2.15 | - | -
rxn00097_c0: ATP:AMP phosphotransferase | ATP + AMP + H+ <-> 2 ADP | cytosol | 2.7.4.3 | 2561 | -
rxn00237_c0: ATP:GDP phosphotransferase | ATP + GDP <-> ADP + GTP | cytosol | 2.7.4.6 | 2695 | -
rxn00132_c0: Adenosine 5'-monophosphate phosphohydrolase | H2O + AMP -> Phosphate + Adenosine | cytosol | 3.1.3.5 | 684 or 3870 | -
rxn01137_c0: Adenosine aminohydrolase | H2O + H+ + Adenosine -> NH3 + Inosine | cytosol | 3.5.4.4 | 1516 or 2845 | -
rxn01138_c0: Adenosine:phosphate alpha-D-ribosyltransferase | Phosphate + Adenosine <-> Adenine + Ribose 1-phosphate | cytosol | 2.4.2.1 | - | -
rxn00095_c0: P1,P4-bis(5'-adenosyl)-tetraphosphate nucleotidebisphosphohydrolase | H2O + AppppA -> 2 ADP | cytosol | 3.6.1.41 | 759 | -
rxn00236_c0: GDP phosphohydrolase | H2O + GDP -> Phosphate + 2 H+ + GMP | cytosol | 3.6.1.42, 3.6.1.5, 3.6.1.6 | 476 | -
rxn00775_c0: ADPribose ribophosphohydrolase | H2O + ADPribose -> AMP + 2 H+ + ribose-5-phosphate | cytosol | 3.6.1.-, 3.6.1.13, 3.6.1.21 | 651 or 1417 | -
rxn05231_c0: 2'-Deoxyadenosine 5'-diphosphate:oxidized-thioredoxin 2'-oxidoreductase | ADP + trdrd -> H2O + dADP + trdox | cytosol | 1.17.4.1 | 2111 or 2110 | -
rxn01127_c0: ATP:dAMP phosphotransferase | ATP + H+ + dAMP <-> ADP + dADP | cytosol | 2.7.4.11, 2.7.4.3 | 2561 | -
rxn00840_c0: dATP:pyruvate 2-O-phosphotransferase | Pyruvate + dATP <-> Phosphoenolpyruvate + H+ + dADP | cytosol | 2.7.1.40 | 2326 | -
rxn01354_c0: dGTP:pyruvate 2-O-phosphotransferase | Pyruvate + dGTP <-> Phosphoenolpyruvate + H+ + dGDP | cytosol | 2.7.1.40 | 2326 | -
rxn01509_c0: ATP:(d)GMP phosphotransferase | ATP + H+ + dGMP <-> ADP + dGDP | cytosol | 2.7.4.12, 2.7.4.8 | 101 | -
rxn01353_c0: ATP:dGDP phosphotransferase | ATP + dGDP <-> ADP + dGTP | cytosol | 2.7.4.6 | 2695 | -
rxn01352_c0: dGTP triphosphohydrolase | H2O + dGTP <-> Deoxyguanosine + Triphosphate | cytosol | 3.1.5.1 | 2224 | -
rxn01351_c0: 2'-Deoxyguanosine 5'-triphosphate diphosphohydrolase | H2O + dGTP -> PPi + 2 H+ + dGMP | cytosol | 3.6.1.-, 3.6.1.19 | 775 | -
rxn01445_c0: 2'-Deoxyguanosine 5'-monophosphate phosphohydrolase | H2O + dGMP -> Phosphate + Deoxyguanosine | cytosol | 3.1.3.5 | 684 or 849 or 498 | -
rxn00839_c0: ATP:dADP phosphotransferase | ATP + dADP <-> ADP + dATP | cytosol | 2.7.4.6 | 2695 | -
rxn00379_c0: ATP:sulfate adenylyltransferase | ATP + Sulfate -> PPi + APS | cytosol | 2.7.7.4 | 1235 or 1232 | -
rxn00361_c0: ATP:adenylylsulfate 3'-phosphotransferase | ATP + APS -> ADP + 3-phosphoadenylylsulfate + H+ | cytosol | 2.7.1.25 | 1234 | -
rxn00304_c0: GTP:pyruvate 2-O-phosphotransferase | Pyruvate + GTP -> GDP + Phosphoenolpyruvate + H+ | cytosol | 2.7.1.40 | 2326 | -
rxn00303_c0: ATP:GTP 3'-diphosphotransferase | ATP + GTP -> AMP + 2 H+ + Guanosine 5'-triphosphate,3'-diphosphate | cytosol | 2.7.6.5 | 103 or 774 | -
rxn02449_c0: Guanosine 3'-diphosphate 5'-triphosphate 5'-phosphohydrolase | H2O + Guanosine 5'-triphosphate,3'-diphosphate -> Phosphate + H+ + Guanosine 3',5'-bis(diphosphate) | cytosol | 3.6.1.11, 3.6.1.40 | 498 | -
rxn00242_c0: guanosine-3',5'-bis(diphosphate) 3'-diphosphohydrolase | H2O + Guanosine 3',5'-bis(diphosphate) -> PPi + GDP | cytosol | 3.1.7.2 | 103 | -
rxn00065_c0: ATP diphosphate-lyase (cyclizing; 3',5'-cyclic-AMP-forming) | ATP -> PPi + H+ + cAMP | cytosol | 4.6.1.1 | 404 or 2823 | -
rxn00140_c0: Adenosine 3',5'-phosphate 5'-nucleotidohydrolase | H2O + cAMP <-> AMP + H+ | cytosol | 3.1.4.17, 3.1.4.53 | 653 | -
rxn00241_c0: GTP phosphohydrolase (vesicle-releasing) | H2O + GTP -> Phosphate + GDP + H+ | cytosol | 3.6.1.15, 3.6.1.5, 3.6.5.1 | 481 | -
rxn01507_c0: 2'-Deoxyadenosine 5'-monophosphate phosphohydrolase | H2O + dAMP -> Phosphate + Deoxyadenosine | cytosol | 3.1.3.5 | 684 or 849 or 498 | -
rxn01858_c0: Deoxyadenosine aminohydrolase | H2O + H+ + Deoxyadenosine -> NH3 + Deoxyinosine | cytosol | 3.5.4.4 | 1516 or 2845 | -
rxn00301_c0: GTP diphosphohydrolase (diphosphate-forming) | H2O + GTP -> PPi + 2 H+ + GMP | cytosol | 3.6.1.19, 3.6.1.8 | 775 | -
rxn05233_c0: 2'-Deoxyguanosine 5'-diphosphate:oxidized-thioredoxin 2'-oxidoreductase | GDP + trdrd -> H2O + dGDP + trdox | cytosol | 1.17.4.1 | 2127 or 500 or 1266 or 2111 or 2110 | -
rxn00063_c0: ATP diphosphohydrolase (diphosphate-forming) | H2O + ATP -> PPi + AMP + 2 H+ | cytosol | 3.6.1.8 | 775 | -
rxn02517_c0: ATP:dIDP phosphotransferase | ATP + dIDP <-> ADP + dITP | cytosol | 2.7.4.6 | 2695 | -
rxn02518_c0: 2'-Deoxyinosine-5'-triphosphate pyrophosphohydrolase | H2O + dITP -> PPi + 2 H+ + dIMP | cytosol | 3.6.1.-, 3.6.1.19 | 916 | -
rxn00327_c0: (S)-ureidoglycolate amidohydrolase (decarboxylating) | H2O + 2 H+ + Ureidoglycolate -> CO2 + 2 NH3 + Glyoxalate | cytosol | 3.5.1.116, 3.5.3.19 | - | -
rxn01139_c0: adenosine 3'-phosphate phosphohydrolase | H2O + 3'-AMP -> Phosphate + Adenosine | cytosol | 3.1.3.6 | - | -
rxn00514_c0: Inosine 5'-triphosphate pyrophosphohydrolase | H2O + ITP -> PPi + 2 H+ + IMP | cytosol | 3.6.1.-, 3.6.1.19, 3.6.1.8 | 916 | -
rxn00515_c0: ATP:IDP phosphotransferase | ATP + IDP <-> ADP + ITP | cytosol | 2.7.4.6 | 2695 | -
rxn00513_c0: ITP phosphohydrolase | H2O + ITP -> Phosphate + H+ + IDP | cytosol | 3.6.1.-, 3.6.1.15, 3.6.1.5 | 3869 | -

Genes: 1584, 1750, 2569, 1511, 1510, 2831, 916, 653, 1234, 103, 2561, 684, 849, 498, 2326, 2680, 2886, 2439, 2695, 3870, 516, 2224, 759, 101, 2120, 476, 3838, 505, 651, 1417, 3840, 2111, 2110, 1235, 1232, 774, 404, 2823, 2134, 2681, 481, 775, 1000, 3869, 2127, 500, 1266, 1507, 1506, 506, 2135, 1516, 2845, 1508